# Cyanoamino acid metabolism - Salmonella enterica subsp. enterica serovar Typhimurium D23580
KEGG pathway sev00460
Organism: Salmonella enterica subsp. enterica serovar Typhimurium D23580 (Prokaryotes > Bacteria > Enterobacteria > Salmonella)
Genes are placed on KEGG's reference pathway by orthology. The organism may not use every step.
Only part of this genome's gene assignments is listed here.
Class: Metabolism > Metabolism of other amino acids

[Reactions]
L-Aspartate => L-Asparagine. ATP + L-Aspartate + Ammonia <=> AMP + Diphosphate + L-Asparagine (R00483, EC 6.3.1.1). Catalysed by aspartate--ammonia ligase: STMMW_38611.
L-Asparagine => L-Aspartate. L-Asparagine + H2O <=> L-Aspartate + Ammonia (R00485, EC 3.5.1.1). Catalysed by L-asparaginase: STMMW_13011, STMMW_30671, STMMW_35871; L-asparaginase / beta-aspartyl-peptidase: STMMW_08981.
3-Cyano-L-alanine => gamma-Glutamyl-beta-cyanoalanine. 3-Cyano-L-alanine + L-Glutamate <=> gamma-Glutamyl-beta-cyanoalanine + H2O (R03970, EC 2.3.2.2). Catalysed by gamma-glutamyltranspeptidase / glutathione hydrolase: STMMW_35401.
3-Aminopropiononitrile => gamma-Glutamyl-beta-aminopropiononitrile. 3-Aminopropiononitrile + L-Glutamate <=> gamma-Glutamyl-beta-aminopropiononitrile + H2O (R03971, EC 2.3.2.2). Catalysed by gamma-glutamyltranspeptidase / glutathione hydrolase: STMMW_35401.
Dhurrin => (S)-4-Hydroxymandelonitrile. Dhurrin + H2O <=> (S)-4-Hydroxymandelonitrile + beta-D-Glucose (R10035, EC 3.2.1.21). Catalysed by beta-glucosidase: STMMW_21981.
Glycine <=> L-Serine. 5,10-Methylenetetrahydrofolate + Glycine + H2O <=> Tetrahydrofolate + L-Serine (R00945, EC 2.1.2.1). Catalysed by glycine hydroxymethyltransferase: STMMW_25721.
Prunasin => Mandelonitrile. Prunasin + H2O <=> Mandelonitrile + D-Glucose (R02558, EC 3.2.1.21). Catalysed by beta-glucosidase: STMMW_21981.
Amygdalin => Prunasin. Prunasin + D-Glucose <=> Amygdalin + H2O (R02985, EC 3.2.1.21). Catalysed by beta-glucosidase: STMMW_21981.
Lotaustralin => (2R)-2-Hydroxy-2-methylbutanenitrile. Lotaustralin + H2O <=> (2R)-2-Hydroxy-2-methylbutanenitrile + beta-D-Glucose (R10039, EC 3.2.1.21). Catalysed by beta-glucosidase: STMMW_21981.
Linamarin => Acetone cyanohydrin. Linamarin + H2O <=> Acetone cyanohydrin + beta-D-Glucose (R10040, EC 3.2.1.21). Catalysed by beta-glucosidase: STMMW_21981.
